One subsystem of BiGGr 562_13772, a genome-scale metabolic model of Escherichia coli (genome 562.13772): 8 reactions and 2 genes.
The model file names no subsystems; reactions are grouped by the subsystem or pathway that their identifiers have in BiGG, VMH, KEGG or MetaCyc, so a group may be only a fragment of its pathway.

1. NADPHX dehydratase
   ADP(3-) + (S)-NADPHX(4-) → adenosine 5'-monophosphate(2-) + hydron + NADPH(4-) + phosphate  (cytosol)
   Genes: CBFPGKDP_04394
   Rhea 32235

2. NADPH hydratase
   H2O + NADPH(4-) → (R)-NADPHX(4-)  (cytosol)
   Genes: CBFPGKDP_01645
   Rhea 57368

3. NADPHX epimerase
   (R)-NADPHX(4-) ⇌ (S)-NADPHX(4-)  (cytosol)
   Genes: CBFPGKDP_04394
   Rhea 32227

4. NADPH hydratase
   H2O + NADPH(4-) → (S)-NADPHX(4-)  (cytosol)
   Genes: CBFPGKDP_01645
   Rhea 57372

5. NADH hydratase
   H2O + NADH(2-) → (R)-NADHX(2-)  (cytosol)
   Genes: CBFPGKDP_01645
   Rhea 57360

6. NADHX epimerase
   (S)-NADHX(2-) ⇌ (R)-NADHX(2-)  (cytosol)
   Genes: CBFPGKDP_04394
   Rhea 32215

7. NADHX dehydratase
   ADP(3-) + (S)-NADHX(2-) → adenosine 5'-monophosphate(2-) + hydron + NADH(2-) + phosphate  (cytosol)
   Genes: CBFPGKDP_04394
   Rhea 32223

8. NADH hydratase
   H2O + NADH(2-) → (S)-NADHX(2-)  (cytosol)
   Genes: CBFPGKDP_01645
   Rhea 57364

Genes: CBFPGKDP_04394, CBFPGKDP_01645

Subsystem: Metabolite Repair